Tyrosine metabolism in Bacillus amyloliquefaciens (strain FZB42)
Subsystem of Path2Models BMID000000140851, a genome-scale metabolic model of Bacillus amyloliquefaciens (strain FZB42). It holds 12 reactions and 13 genes.
The model assigns no subsystems; reactions are grouped by the KEGG pathway of their KEGG reaction, so a group may be only a fragment of its pathway. Arrows are two-way because the pipeline did not curate directions.

- 2 H(+) + succinate(2-) + NADPH <=> 4-oxobutanoate + H2O + NADP(+) in the intracellular. Succinate-semialdehyde:NADP+ oxidoreductase (EC 1.2.1.16, 1.2.1.79), encoded by gabD or MetaCyc_GCM4_414_MONOMER. KEGG R00714.
- 2 H(+) + NADH(2-) + succinate(2-) <=> 4-oxobutanoate + H2O + NAD(+) in the intracellular. Succinate-semialdehyde:NAD+ oxidoreductase (EC 1.2.1.16, 1.2.1.24), encoded by gabD or MetaCyc_GCM4_414_MONOMER. KEGG R00713.
- 3,4-dihydroxyphenylethyleneglycol + NAD(+) <=> H(+) + NADH(2-) + 3,4-dihydroxymandelaldehyde in the intracellular. 3,4-dihydroxyphenylethyleneglycol:NAD+ oxidoreductase (EC 1.1.1.1), encoded by RBAM_RS01790 or RBAM_RS02985 or adhP or MetaCyc_GCM4_1742_MONOMER or MetaCyc_GCM4_587_MONOMER. KEGG R04880.
- H(+) + H(+) + NADH(2-) + 3,4-dihydroxymandelate <=> 3,4-dihydroxymandelaldehyde + H2O + NAD(+) in the intracellular. 3,4-Dihydroxymandelaldehyde:NAD+ oxidoreductase (EC 1.2.1.3, 1.2.1.5), encoded by MetaCyc_GCM4_2658_MONOMER or MetaCyc_GCM4_3686_MONOMER. KEGG R04882.
- H2O + (3,4-dihydroxyphenyl)acetate + NAD(+) <=> H(+) + NADH(2-) + dioxygen + 4-hydroxyphenylacetate in the intracellular. 4-hydroxyphenylacetate,NADH:oxygen oxidoreductase (3-hydroxylating) (EC 1.14.14.9), encoded by hpaB. KEGG R02698.
- H2O + (3,4-dihydroxyphenyl)acetate + NAD(+) <=> H(+) + NADH(2-) + 3-hydroxyphenylacetate + dioxygen in the intracellular. 3-Hydroxyphenylacetate,NADH:oxygen oxidoreductase (3-hydroxylating) (EC 1.14.14.9), encoded by hpaB. KEGG R03299.
- H(+) + NADH(2-) + (4-hydroxyphenyl)acetaldehyde <=> 2-(4-hydroxyphenyl)ethanol + NAD(+) in the intracellular. 4-Hydroxyphenylethanol:NAD+ oxidoreductase (EC 1.1.1.1, 1.1.1.90), encoded by MetaCyc_GCM4_1742_MONOMER or MetaCyc_GCM4_587_MONOMER. KEGG R04304.
- 2 H(+) + NADH(2-) + (3,4-dihydroxyphenyl)acetate <=> 3,4-dihydroxyphenylacetaldehyde + H2O + NAD(+) in the intracellular. 3,4-Dihydroxyphenylacetaldehyde:NAD+ oxidoreductase (EC 1.2.1.29, 1.2.1.3, 1.2.1.5), encoded by MetaCyc_GCM4_2658_MONOMER or MetaCyc_GCM4_3686_MONOMER. KEGG R03300.
- 2 H(+) + NADH(2-) + vanillylmandelate <=> 3-methoxy-4-hydroxyphenylglycolaldehyde + H2O + NAD(+) in the intracellular. 3-Methoxy-4-hydroxyphenylglycolaldehyde:NAD+ oxidoreductase (EC 1.2.1.3, 1.2.1.5), encoded by MetaCyc_GCM4_2658_MONOMER or MetaCyc_GCM4_3686_MONOMER. KEGG R04891.
- H(+) + H2O + dioxygen + L-tyrosine zwitterion <=> H(+) + NH4(+) + 3-(4-hydroxyphenyl)pyruvate + hydrogen peroxide in the intracellular. L-Tyrosine:oxygen oxidoreductase (deaminating) (EC 1.4.3.2), encoded by RBAM_RS04955 or RBAM_RS10365 or hisC. KEGG R00729.
- 2-oxoglutarate + L-tyrosine zwitterion <=> 3-(4-hydroxyphenyl)pyruvate + L-glutamate in the intracellular. L-tyrosine:2-oxoglutarate aminotransferase (EC 2.6.1.1, 2.6.1.5, 2.6.1.57, 2.6.1.9), encoded by RBAM_RS04955 or RBAM_RS10365 or hisC. KEGG R00734.
- pyruvate + L-tyrosine zwitterion <=> 3-(4-hydroxyphenyl)pyruvate + L-alanine zwitterion in the intracellular. L-tyrosine:pyruvate aminotransferase (EC 2.6.1.58), encoded by RBAM_RS04955 or RBAM_RS10365 or hisC. KEGG R09254.